De Novo Triacylglycerol Biosynthesis TG(24:1(15Z)/22:1(13Z)/24:1(15Z)) (SMP0023946, PW024821)

Organism: Homo sapiens
Category: Metabolic

Summary:
A triglyceride (TG, triacylglycerol, TAG, or triacylglyceride) is an ester derived from glycerol and three fatty acids. Triglycerides are the main constituents of body fat in humans and other animals, as well as vegetable fat. They are also present in the blood to enable the bidirectional transference of adipose fat and blood glucose from the liver, and are a major component of human skin oils. (Wikipedia) De novo biosynthesis of triglycerides is also known as the phosphatidic acid pathway, and it is mainly associated with the liver and adipose tissue. All membrane-localized enzymes are coloured dark green in the image. First, dihydroxyacetone phosphate (or glycerone phosphate) from glycolysis is used by the cytosolic enzyme glycerol-3-phosphate dehydrogenase [NAD(+)] to synthesize sn-glycerol 3-phosphate. Second, the mitochondrial outer membrane enzyme glycerol-3-phosphate acyltransferase esterifies an acyl-group to the sn-1 position of sn-glycerol 3-phosphate to form 1-acyl-sn-glycerol 3-phosphate (lysophosphatidic acid or LPA). The next three steps are localized to the endoplasmic reticulum membrane. The enzyme 1-acyl-sn-glycerol-3-phosphate acyltransferase converts LPA into phosphatidic acid (1,2-diacyl-sn-glycerol 3-phosphate) by esterifying an acyl-group to the sn-2 position of the glycerol backbone. Next, magnesium-dependent phosphatidate phosphatase catalyzes the conversion of phosphatidic acid into diacylglycerol. Last, the enzyme diacylglycerol O-acyltransferase synthesizes triacylglycerol from diacylglycerol and a fatty acyl-CoA.

Reactions and transport:
1. NADH + Dihydroxyacetone phosphate + Hydrogen Ion => NAD + Glycerol 3-phosphate; catalyst: Glycerol-3-phosphate dehydrogenase [NAD(+)], cytoplasmic (GPD1)
2. Nervonoyl-CoA + Glycerol 3-phosphate => Coenzyme A + LPA(24:1(15Z)/0:0); catalyst: Glycerol-3-phosphate acyltransferase 1, mitochondrial (GPAM)
3. LPA(24:1(15Z)/0:0) + Erucoyl-CoA => Coenzyme A + PA(24:1(15Z)/22:1(13Z)); catalyst: 1-acyl-sn-glycerol-3-phosphate acyltransferase alpha (AGPAT1)
4. Water + PA(24:1(15Z)/22:1(13Z)) => DG(24:1(15Z)/22:1(13Z)/0:0) + Phosphate; catalyst: Phosphatidate phosphatase LPIN1 (LPIN1)
5. Nervonoyl-CoA + DG(24:1(15Z)/22:1(13Z)/0:0) => Coenzyme A + TG(24:1(15Z)/22:1(13Z)/24:1(15Z)); catalyst: Diacylglycerol O-acyltransferase 1 (DGAT1)

Linked pathways:
Glycolysis via Dihydroxyacetone phosphate

Proteins:
Glycerol-3-phosphate acyltransferase 1, mitochondrial (GPAM, Q9HCL2); Glycerol-3-phosphate dehydrogenase [NAD(+)], cytoplasmic (GPD1, P21695); 1-acyl-sn-glycerol-3-phosphate acyltransferase alpha (AGPAT1, Q99943); Diacylglycerol O-acyltransferase 1 (DGAT1, O75907); Phosphatidate phosphatase LPIN1 (LPIN1, Q14693)

Metabolites:
Coenzyme A; DG(24:1(15Z)/22:1(13Z)/0:0); Dihydroxyacetone phosphate; Erucoyl-CoA; Glycerol 3-phosphate; Hydrogen Ion; LPA(24:1(15Z)/0:0); NAD; NADH; Nervonoyl-CoA; PA(24:1(15Z)/22:1(13Z)); Phosphate; TG(24:1(15Z)/22:1(13Z)/24:1(15Z)); Water

References:
PMID 18238778, PMID 21873652, PMID 16214399, PMID 8944226, PMID 24549054, PMID 7772607, PMID 14702039, PMID 17974005